Organism: Homo sapiens
Category: Metabolite Pathway / Metabolic

## Summary
A triglyceride (TG, triacylglycerol, TAG, or triacylglyceride) is an ester derived from glycerol and three fatty acids. Triglycerides are the main constituents of body fat in humans and other animals, as well as vegetable fat. They are also present in the blood to enable the bidirectional transference of adipose fat and blood glucose from the liver, and are a major component of human skin oils. (Wikipedia) De novo biosynthesis of triglycerides is also known as the phosphatidic acid pathway, and it is mainly associated with the liver and adipose tissue. All membrane-localized enzymes are coloured dark green in the image. First, dihydroxyacetone phosphate (or glycerone phosphate) from glycolysis is used by the cytosolic enzyme glycerol-3-phosphate dehydrogenase [NAD(+)] to synthesize sn-glycerol 3-phosphate. Second, the mitochondrial outer membrane enzyme glycerol-3-phosphate acyltransferase esterifies an acyl-group to the sn-1 position of sn-glycerol 3-phosphate to form 1-acyl-sn-glycerol 3-phosphate (lysophosphatidic acid or LPA). The next three steps are localized to the endoplasmic reticulum membrane. The enzyme 1-acyl-sn-glycerol-3-phosphate acyltransferase converts LPA into phosphatidic acid (1,2-diacyl-sn-glycerol 3-phosphate) by esterifying an acyl-group to the sn-2 position of the glycerol backbone. Next, magnesium-dependent phosphatidate phosphatase catalyzes the conversion of phosphatidic acid into diacylglycerol. Last, the enzyme diacylglycerol O-acyltransferase synthesizes triacylglycerol from diacylglycerol and a fatty acyl-CoA.

## Proteins
Glycerol-3-phosphate acyltransferase 1, mitochondrial (GPAM, Q9HCL2); Glycerol-3-phosphate dehydrogenase [NAD(+)], cytoplasmic (GPD1, P21695); 1-acyl-sn-glycerol-3-phosphate acyltransferase alpha (AGPAT1, Q99943); Diacylglycerol O-acyltransferase 1 (DGAT1, O75907); Phosphatidate phosphatase LPIN1 (LPIN1, Q14693)

## Metabolites
Clupanodonoyl-CoA; Coenzyme A; DG(18:0/22:5(7Z,10Z,13Z,16Z,19Z)/0:0); Dihydroxyacetone phosphate; Glycerol 3-phosphate; Hydrogen Ion; LPA(18:0/0:0); NAD; NADH; Oleoyl-CoA; PA(18:0/22:5(7Z,10Z,13Z,16Z,19Z)); Phosphate; Stearoyl-CoA; TG(18:0/22:5(7Z,10Z,13Z,16Z,19Z)/18:1(9Z)); Water

## Reactions and transport
1. NADH + Dihydroxyacetone phosphate + Hydrogen Ion => NAD + Glycerol 3-phosphate; catalysed by Glycerol-3-phosphate dehydrogenase [NAD(+)], cytoplasmic (GPD1)
2. Stearoyl-CoA + Glycerol 3-phosphate => Coenzyme A + LPA(18:0/0:0); catalysed by Glycerol-3-phosphate acyltransferase 1, mitochondrial (GPAM)
3. Clupanodonoyl-CoA + LPA(18:0/0:0) => Coenzyme A + PA(18:0/22:5(7Z,10Z,13Z,16Z,19Z)); catalysed by 1-acyl-sn-glycerol-3-phosphate acyltransferase alpha (AGPAT1)
4. PA(18:0/22:5(7Z,10Z,13Z,16Z,19Z)) + Water => Phosphate + DG(18:0/22:5(7Z,10Z,13Z,16Z,19Z)/0:0); catalysed by Phosphatidate phosphatase LPIN1 (LPIN1)
5. Oleoyl-CoA + DG(18:0/22:5(7Z,10Z,13Z,16Z,19Z)/0:0) => TG(18:0/22:5(7Z,10Z,13Z,16Z,19Z)/18:1(9Z)) + Coenzyme A; catalysed by Diacylglycerol O-acyltransferase 1 (DGAT1)

## Linked pathways
Glycolysis via Dihydroxyacetone phosphate

## References
PMID 18238778, PMID 21873652, PMID 16214399, PMID 8944226, PMID 24549054, PMID 7772607, PMID 14702039, PMID 17974005

Pathway: De Novo Triacylglycerol Biosynthesis TG(18:0/22:5(7Z,10Z,13Z,16Z,19Z)/18:1(9Z)) (SMP0018822, PW019697)